SRR9219941.asm1 (Gibbons-Lab/2021_microbiome_course_data): Vitamin B12 and protoheme metabolism
Organism: an organism or community that the file does not name
3 reactions and 2 genes.
The model file names no subsystems; reactions are grouped by the subsystem or pathway that their identifiers have in BiGG, VMH, KEGG or MetaCyc, so a group may be only a fragment of its pathway.

- Adenosyl cobinamide + GTP ⇌ Adenosyl cobinamide phosphate + GDP + H+ in the cytosol. GDOCBIK, encoded by k141_75_2.
- S-Adenosyl-L-methionine + 7 H+ + Uroporphyrinogen III → S-Adenosyl-L-homocysteine + Precorrin-1 in the cytosol. SAMU3, encoded by k141_33_59.
- S-Adenosyl-L-methionine + Precorrin-1 → S-Adenosyl-L-homocysteine + Dihydrosirohydrochlorin + 8 H+ in the cytosol. ALMPC, encoded by k141_33_59.